# Biosynthesis of secondary metabolites - Aminobacter aminovorans (part 2 of 3)
KEGG pathway aak01110
Organism: Aminobacter aminovorans (Prokaryotes > Bacteria > Alphaproteobacteria > Aminobacter)
Genes are placed on KEGG's reference pathway by orthology. The organism may not use every step.

Ubiquinone biosynthesis, O2-independent, prokaryotes, chorismate (+ polyprenyl-PP) => ubiquinol (module M00989, partly present):
5. 2-Polyprenyl-6-hydroxyphenol <=> 2-Polyprenyl-6-methoxyphenol. 2-Polyprenyl-6-hydroxyphenol + S-Adenosyl-L-methionine <=> 2-Polyprenyl-6-methoxyphenol + S-Adenosyl-L-homocysteine (R08769, EC 2.1.1.222). Catalysed by 2-polyprenyl-6-hydroxyphenyl methylase / 3-demethylubiquinone-9 3-methyltransferase: AA2016_1804.
6. 2-Polyprenyl-6-methoxyphenol <=> 2-Methoxy-6-all-trans-polyprenyl-1,4-benzoquinol. 2-Polyprenyl-6-methoxyphenol + Prephenate + Acceptor <=> 2-Methoxy-6-all-trans-polyprenyl-1,4-benzoquinol + Phenylpyruvate + CO2 + Reduced acceptor (R13440, EC 1.97.1.15). Catalysed by 2-(all-trans-polyprenyl)phenol 6-hydroxylase (prephenate) UbiU: AA2016_5020; 2-(all-trans-polyprenyl)phenol 6-hydroxylase (prephenate) UbiV: AA2016_5021.
7. 2-Methoxy-6-all-trans-polyprenyl-1,4-benzoquinol <=> 5-Methoxy-2-methyl-3-(all-trans-polyprenyl)benzene-1,4-diol. S-Adenosyl-L-methionine + 2-Methoxy-6-all-trans-polyprenyl-1,4-benzoquinol <=> S-Adenosyl-L-homocysteine + 5-Methoxy-2-methyl-3-(all-trans-polyprenyl)benzene-1,4-diol (R09737, EC 2.1.1.201). Catalysed by demethylmenaquinone methyltransferase / 2-methoxy-6-polyprenyl-1,4-benzoquinol methylase: AA2016_0120.
8. 5-Methoxy-2-methyl-3-(all-trans-polyprenyl)benzene-1,4-diol <=> 3-Demethylubiquinol. 5-Methoxy-2-methyl-3-(all-trans-polyprenyl)benzene-1,4-diol + Prephenate + Acceptor <=> 3-Demethylubiquinol + Phenylpyruvate + CO2 + Reduced acceptor (R13441, EC 1.97.1.15). Catalysed by 2-(all-trans-polyprenyl)phenol 6-hydroxylase (prephenate) UbiU: AA2016_5020; 2-(all-trans-polyprenyl)phenol 6-hydroxylase (prephenate) UbiV: AA2016_5021.
9. 3-Demethylubiquinol <=> Ubiquinol. S-Adenosyl-L-methionine + 3-Demethylubiquinol <=> S-Adenosyl-L-homocysteine + Ubiquinol (R12657, EC 2.1.1.64). Catalysed by 2-polyprenyl-6-hydroxyphenyl methylase / 3-demethylubiquinone-9 3-methyltransferase: AA2016_1804.

Petrobactin biosynthesis, spermidine => petrobactin (module M01060, partly present):
1. 3-Dehydroshikimate <=> 3,4-Dihydroxybenzoate. 3-Dehydroshikimate <=> 3,4-Dihydroxybenzoate + H2O (R01627, EC 4.2.1.118). Catalysed by 3-dehydroshikimate dehydratase: AA2016_0180.
2. 3,4-Dihydroxybenzoate => (3,4-Dihydroxybenzoyl)adenylate. ATP + 3,4-Dihydroxybenzoate <=> Diphosphate + (3,4-Dihydroxybenzoyl)adenylate (R12576, EC 6.2.1.62). Catalysed by 3,4-dihydroxybenzoate---[aryl-carrier protein] ligase: AA2016_0178.
3. (3,4-Dihydroxybenzoyl)adenylate => 3,4-Dihydroxybenzoyl-[aryl-carrier protein]. (3,4-Dihydroxybenzoyl)adenylate + Aryl-carrier protein <=> AMP + 3,4-Dihydroxybenzoyl-[aryl-carrier protein] (R12577, EC 6.2.1.62). Catalysed by 3,4-dihydroxybenzoate---[aryl-carrier protein] ligase: AA2016_0178.
4. New starting compound: Spermidine + Citrate => N-Citryl-spermidine. Spermidine + Citrate + ATP <=> N-Citryl-spermidine + AMP + Diphosphate (R12596, EC 6.3.2.-). Catalysed by spermidine-citrate ligase: AA2016_0176.
5. N-Citryl-spermidine => N8,N'8-Citryl-bis(spermidine). N-Citryl-spermidine + Spermidine + ATP <=> N8,N'8-Citryl-bis(spermidine) + AMP + Diphosphate (R12598, EC 6.3.2.-). Catalysed by 3,4-dihydroxybenzoyl-citryl-spermidine/N-citryl-spermidine--spermidine ligase: AA2016_0177.
6. N8,N'8-Citryl-bis(spermidine) => N1-(3,4-Dihydroxybenzoyl)-N8,N'8-citryl-bis(spermidine). N8,N'8-Citryl-bis(spermidine) + 3,4-Dihydroxybenzoyl-[aryl-carrier protein] <=> N1-(3,4-Dihydroxybenzoyl)-N8,N'8-citryl-bis(spermidine) + Aryl-carrier protein (R12600). Catalysed by petrobactin synthase: AA2016_0179.
7. From the product of step 4: N-Citryl-spermidine + 3,4-Dihydroxybenzoyl-[aryl-carrier protein] => N1-(3,4-Dihydroxybenzoyl)-N8-citryl spermidine. N-Citryl-spermidine + 3,4-Dihydroxybenzoyl-[aryl-carrier protein] <=> N1-(3,4-Dihydroxybenzoyl)-N8-citryl spermidine + Aryl-carrier protein (R12597). Catalysed by petrobactin synthase: AA2016_0179.
8. N1-(3,4-Dihydroxybenzoyl)-N8-citryl spermidine => N1-(3,4-Dihydroxybenzoyl)-N8,N'8-citryl-bis(spermidine). N1-(3,4-Dihydroxybenzoyl)-N8-citryl spermidine + Spermidine + ATP <=> N1-(3,4-Dihydroxybenzoyl)-N8,N'8-citryl-bis(spermidine) + AMP + Diphosphate (R12599, EC 6.3.2.-). Catalysed by 3,4-dihydroxybenzoyl-citryl-spermidine/N-citryl-spermidine--spermidine ligase: AA2016_0177.
9. N1-(3,4-Dihydroxybenzoyl)-N8,N'8-citryl-bis(spermidine) => Petrobactin. N1-(3,4-Dihydroxybenzoyl)-N8,N'8-citryl-bis(spermidine) + 3,4-Dihydroxybenzoyl-[aryl-carrier protein] <=> Petrobactin + Aryl-carrier protein (R12601). Catalysed by petrobactin synthase: AA2016_0179.

Ornithine-ammonia cycle (module M00978, partly present):
1. Ammonia <=> L-Glutamine. ATP + L-Glutamate + Ammonia <=> ADP + Orthophosphate + L-Glutamine (R00253, EC 6.3.1.2). Catalysed by glutamine synthetase: AA2016_1908, AA2016_1968, AA2016_3756, AA2016_3763, AA2016_5194, AA2016_5807, AA2016_5997, AA2016_6432.
2. L-Glutamine <=> Carbamoyl phosphate. 2 ATP + L-Glutamine + HCO3- + H2O <=> 2 ADP + Orthophosphate + L-Glutamate + Carbamoyl phosphate (R00575, EC 6.3.5.5). Catalysed by carbamoyl-phosphate synthase large subunit: AA2016_2550; carbamoyl-phosphate synthase small subunit: AA2016_2572.
3. Carbamoyl phosphate <=> L-Citrulline. Carbamoyl phosphate + L-Ornithine <=> Orthophosphate + L-Citrulline (R01398, EC 2.1.3.3). Catalysed by ornithine carbamoyltransferase: AA2016_3218, AA2016_5307.
4. L-Citrulline <=> N-(L-Arginino)succinate. ATP + L-Citrulline + L-Aspartate <=> AMP + Diphosphate + N-(L-Arginino)succinate (R01954, EC 6.3.4.5). Catalysed by argininosuccinate synthase: AA2016_0832.
5. N-(L-Arginino)succinate <=> L-Arginine. N-(L-Arginino)succinate <=> Fumarate + L-Arginine (R01086, EC 4.3.2.1). Catalysed by argininosuccinate lyase: AA2016_1752, AA2016_5721.
6. L-Arginine <=> CO2 + Ammonia. Reaction R13308. No gene is listed for this step.

Phenylalanine biosynthesis, chorismate => phenylpyruvate => phenylalanine (module M00024, partly present):
1. Chorismate <=> Prephenate (R01715, EC 5.4.99.5). Catalysed by chorismate mutase: AA2016_0839.
2. Prephenate <=> Phenylpyruvate. Prephenate <=> Phenylpyruvate + H2O + CO2 (R01373, EC 4.2.1.51). Catalysed by prephenate dehydratase: AA2016_5477.
3. Phenylpyruvate <=> L-Phenylalanine. L-Phenylalanine + 2-Oxoglutarate <=> Phenylpyruvate + L-Glutamate (R00694, EC 2.6.1.1, 2.6.1.9). Catalysed by aspartate aminotransferase: AA2016_0641, AA2016_2052, AA2016_2539; aspartate aminotransferase: AA2016_5655; histidinol-phosphate aminotransferase: AA2016_1734, AA2016_4645, AA2016_5780.

Trehalose biosynthesis, D-glucose-1P => trehalose (module M00565, partly present):
1. D-Glucose 1-phosphate <=> ADP-glucose. ATP + D-Glucose 1-phosphate <=> Diphosphate + ADP-glucose (R00948, EC 2.7.7.27). Catalysed by glucose-1-phosphate adenylyltransferase: AA2016_4742.
2. ADP-glucose <=> Amylose. ADP-glucose + Amylose <=> ADP + Amylose (R02421, EC 2.4.1.21). Catalysed by starch synthase: AA2016_4741.
3. Amylose <=> Starch (R02110, EC 2.4.1.18). Catalysed by 1,4-alpha-glucan branching enzyme: AA2016_4743.
4. Starch <=> Maltodextrin. Reaction R11261. No gene is listed for this step.
5. Maltodextrin <=> 1-alpha-D-[(1->4)-alpha-D-Glucosyl](n-1)-alpha-D-glucopyranoside. Reaction R01824. No gene is listed for this step.
6. 1-alpha-D-[(1->4)-alpha-D-Glucosyl](n-1)-alpha-D-glucopyranoside <=> alpha,alpha-Trehalose. Reaction R11256. No gene is listed for this step.

C10-C20 isoprenoid biosynthesis, bacteria (module M00364, partly present):
1. Dimethylallyl diphosphate + Isopentenyl diphosphate <=> Geranyl diphosphate. Dimethylallyl diphosphate + Isopentenyl diphosphate <=> Diphosphate + Geranyl diphosphate (R01658, EC 2.5.1.1). Catalysed by farnesyl diphosphate synthase: AA2016_1352.
2. Geranyl diphosphate + Isopentenyl diphosphate <=> trans,trans-Farnesyl diphosphate. Geranyl diphosphate + Isopentenyl diphosphate <=> Diphosphate + trans,trans-Farnesyl diphosphate (R02003, EC 2.5.1.10). Catalysed by farnesyl diphosphate synthase: AA2016_1352.
3. trans,trans-Farnesyl diphosphate + Isopentenyl diphosphate <=> Geranylgeranyl diphosphate. Reaction R02061. No gene is listed for this step.

Further reactions:
* 3-Oxo-OPC8-CoA <=> OPC6-CoA. OPC6-CoA + Acetyl-CoA <=> CoA + 3-Oxo-OPC8-CoA (R07891, EC 2.3.1.16). Catalysed by acetyl-CoA acyltransferase: AA2016_3648, AA2016_3676.
* 3-Oxo-OPC6-CoA <=> OPC4-CoA. OPC4-CoA + Acetyl-CoA <=> CoA + 3-Oxo-OPC6-CoA (R07895, EC 2.3.1.16). Catalysed by acetyl-CoA acyltransferase: AA2016_3648, AA2016_3676.
* 3-Oxo-OPC4-CoA <=> (+)-7-Isojasmonic acid CoA. (+)-7-Isojasmonic acid CoA + Acetyl-CoA <=> CoA + 3-Oxo-OPC4-CoA (R07899, EC 2.3.1.16). Catalysed by acetyl-CoA acyltransferase: AA2016_3648, AA2016_3676.
* Geranylgeranyl diphosphate <=> Prephytoene diphosphate. 2 Geranylgeranyl diphosphate <=> Diphosphate + Prephytoene diphosphate (R02065, EC 2.5.1.32). Catalysed by 15-cis-phytoene synthase: AA2016_3354.
* Prephytoene diphosphate <=> 15-cis-Phytoene. Prephytoene diphosphate <=> Diphosphate + 15-cis-Phytoene (R04218, EC 2.5.1.32). Catalysed by 15-cis-phytoene synthase: AA2016_3354.
* Acetyl-CoA <=> Acetoacetyl-CoA. 2 Acetyl-CoA <=> CoA + Acetoacetyl-CoA (R00238, EC 2.3.1.16, 2.3.1.9). Catalysed by acetyl-CoA C-acetyltransferase: AA2016_1358, AA2016_1497, AA2016_3648, AA2016_3676, AA2016_4724, AA2016_4785, AA2016_5325, AA2016_6395.
* trans-Anhydromevalonate 5-phosphate <=> Isopentenyl phosphate. trans-Anhydromevalonate 5-phosphate <=> Isopentenyl phosphate + CO2 (R12895, EC 4.1.1.126). Catalysed by flavin prenyltransferase: AA2016_1198, AA2016_4959, AA2016_5017.
* (5S,6S)-6-Amino-5-hydroxycyclohexa-1,3-diene-1-carboxylate <=> (1R,6S)-6-Amino-5-oxocyclohex-2-ene-1-carboxylate (R09707, EC 5.3.3.17). Catalysed by trans-2,3-dihydro-3-hydroxyanthranilate isomerase: AA2016_2899.
* 5-Methylphenazine-1-carboxylate <=> Pyocyanine. 5-Methylphenazine-1-carboxylate + NADH + Oxygen <=> Pyocyanine + NAD+ + CO2 + H2O (R11346, EC 1.14.13.218). Catalysed by 5-methylphenazine-1-carboxylate 1-monooxygenase: AA2016_0349.
* 2-Succinylbenzoyl-CoA <=> 1,4-Dihydroxy-2-naphthoyl-CoA. 2-Succinylbenzoyl-CoA <=> 1,4-Dihydroxy-2-naphthoyl-CoA + H2O (R07263, EC 4.1.3.36). Catalysed by naphthoate synthase: AA2016_6384.
* Demethylmenaquinol <=> Menaquinol. Demethylmenaquinol + S-Adenosyl-L-methionine <=> Menaquinol + S-Adenosyl-L-homocysteine (R09736, EC 2.1.1.163). Catalysed by demethylmenaquinone methyltransferase / 2-methoxy-6-polyprenyl-1,4-benzoquinol methylase: AA2016_0120.
* 2-Polyprenyl-6-methoxyphenol <=> 2-Methoxy-6-all-trans-polyprenyl-1,4-benzoquinol. 2-Polyprenyl-6-methoxyphenol + Oxygen <=> 2-Methoxy-6-all-trans-polyprenyl-1,4-benzoquinol + H2O (R12658, EC 1.14.13.-). Catalysed by 2-octaprenyl-6-methoxyphenol hydroxylase: AA2016_1014, AA2016_3695.
* D-Mannose 6-phosphate <=> D-Mannose 1-phosphate (R01818, EC 5.4.2.8). Catalysed by phosphomannomutase / phosphoglucomutase: AA2016_4731.
* Glycine <=> 5-Aminolevulinate. Succinyl-CoA + Glycine <=> 5-Aminolevulinate + CoA + CO2 (R00830, EC 2.3.1.37). Catalysed by 5-aminolevulinate synthase: AA2016_5288.
* Anthranilate <=> Anthraniloyl-CoA. ATP + Anthranilate + CoA <=> AMP + Diphosphate + Anthraniloyl-CoA (R00982, EC 6.2.1.32). Catalysed by 2-aminobenzoate-CoA ligase: AA2016_5748.
* Anthraniloyl-CoA <=> 2-Methylquinolin-4-ol. Anthraniloyl-CoA + 2 Malonyl-CoA <=> 2-Methylquinolin-4-ol + 3 CO2 + 3 CoA (R12049, EC 2.3.1.-). Catalysed by acyl carrier protein: AA2016_4534.
* Indoleglycerol phosphate <=> Indole. Indoleglycerol phosphate <=> Indole + D-Glyceraldehyde 3-phosphate (R02340, EC 4.2.1.20). Catalysed by tryptophan synthase alpha chain: AA2016_0754; tryptophan synthase beta chain: AA2016_0753.
* L-Methionine <=> S-Adenosyl-L-methionine. Orthophosphate + Diphosphate + S-Adenosyl-L-methionine <=> ATP + L-Methionine + H2O (R00177, EC 2.5.1.6). Catalysed by S-adenosylmethionine synthetase: AA2016_0035.
* 2-Heptyl-4(1H)-quinolone <=> 2-Heptyl-3-hydroxy-quinolone. 2-Heptyl-4(1H)-quinolone + NADH + H+ + Oxygen <=> 2-Heptyl-3-hydroxy-quinolone + NAD+ + H2O (R10467, EC 1.14.13.182). Catalysed by 2-heptyl-3-hydroxy-4(1H)-quinolone synthase: AA2016_3983.
* L-Tryptophan <=> Tryptamine. L-Tryptophan <=> Tryptamine + CO2 (R00685, EC 4.1.1.105, 4.1.1.28). Catalysed by aromatic-L-amino-acid/L-tryptophan decarboxylase: AA2016_3714.
* 6-Deoxydihydrokalafungin <=> Dihydrokalafungin. 6-Deoxydihydrokalafungin + Oxygen <=> Dihydrokalafungin + H2O (R06696). Catalysed by C-6 monooxygenase: AA2016_1718.
* L-Arogenate <=> L-Tyrosine. L-Arogenate + NAD+ <=> L-Tyrosine + CO2 + NADH + H+ (R00732, EC 1.3.1.43). Catalysed by cyclohexadieny/prephenate dehydrogenase: AA2016_1735.
* L-Ornithine <=> D-Ornithine (R00672, EC 5.1.1.12). Catalysed by ornithine racemase: AA2016_5285.
* L-Arogenate <=> L-Phenylalanine. L-Arogenate <=> L-Phenylalanine + H2O + CO2 (R00691, EC 4.2.1.51). Catalysed by prephenate dehydratase: AA2016_5477.
* L-Glutamate + L-Cysteine => gamma-L-Glutamyl-L-cysteine. ATP + L-Glutamate + L-Cysteine <=> ADP + Orthophosphate + gamma-L-Glutamyl-L-cysteine (R00894, EC 6.3.2.2). Catalysed by glutamate---cysteine ligase: AA2016_5163.
* trans,trans-Farnesyl diphosphate <=> di-trans,poly-cis-Undecaprenyl diphosphate. trans,trans-Farnesyl diphosphate + 8 Isopentenyl diphosphate <=> di-trans,poly-cis-Undecaprenyl diphosphate + 8 Diphosphate (R06447, EC 2.5.1.31). Catalysed by undecaprenyl diphosphate synthase: AA2016_3818.
* trans,trans-Farnesyl diphosphate <=> all-trans-Octaprenyl diphosphate. trans,trans-Farnesyl diphosphate + 5 Isopentenyl diphosphate <=> all-trans-Octaprenyl diphosphate + 5 Diphosphate (R09248, EC 2.5.1.90). Catalysed by octaprenyl-diphosphate synthase: AA2016_4879.
* Acyl-carrier protein + Malonyl-CoA <=> Malonyl-[acyl-carrier protein]. Malonyl-CoA + Acyl-carrier protein <=> CoA + Malonyl-[acyl-carrier protein] (R01626, EC 2.3.1.39). Catalysed by [acyl-carrier-protein] S-malonyltransferase: AA2016_4536.
* Acetyl-CoA <=> Malonyl-CoA. ATP + Acetyl-CoA + HCO3- <=> ADP + Orthophosphate + Malonyl-CoA (R00742, EC 6.4.1.2). Catalysed by acetyl-CoA carboxylase, biotin carboxylase subunit: AA2016_3306; acetyl-CoA carboxylase carboxyl transferase subunit alpha: AA2016_1700; acetyl-CoA carboxylase carboxyl transferase subunit beta: AA2016_0755; acetyl-CoA carboxylase biotin carboxyl carrier protein: AA2016_3307.
* Acetaldehyde <=> Acetate. Acetaldehyde + NAD+ + H2O <=> Acetate + NADH + H+ (R00710, EC 1.2.1.3). Catalysed by aldehyde dehydrogenase (NAD+): AA2016_0470, AA2016_1131, AA2016_1866, AA2016_4111, AA2016_5420, AA2016_6178.
* Acetate <=> Acetyl-CoA. ATP + Acetate + CoA <=> AMP + Diphosphate + Acetyl-CoA (R00235, EC 6.2.1.1). Catalysed by acetyl-CoA synthetase: AA2016_1267, AA2016_1778.
* Propanoyl-CoA + Acetyl-CoA <=> 2-Methylacetoacetyl-CoA. Propanoyl-CoA + Acetyl-CoA <=> CoA + 2-Methylacetoacetyl-CoA (R00927, EC 2.3.1.16). Catalysed by acetyl-CoA acyltransferase: AA2016_3648, AA2016_3676.
* Acetaldehyde <=> Acetate. Acetaldehyde + NADP+ + H2O <=> Acetate + NADPH + H+ (R00711, EC 1.2.1.-). Catalysed by aldehyde dehydrogenase: AA2016_1081.
* Malonyl-CoA <=> Dodecanoyl-[acyl-carrier protein]. Malonyl-CoA + Acetyl-CoA <=> Dodecanoyl-[acyl-carrier protein] (R11671). Catalysed by 3-oxoacyl-[acyl-carrier protein] reductase: AA2016_1132, AA2016_2639, AA2016_3753, AA2016_3882, AA2016_4535, AA2016_4586, AA2016_5203; enoyl-[acyl-carrier protein] reductase I: AA2016_0013, AA2016_4860; [acyl-carrier-protein] S-malonyltransferase: AA2016_4536.
* 4-Hydroxybenzoyl-CoA <=> 4-Hydroxybenzoate. 4-Hydroxybenzoyl-CoA + H2O <=> 4-Hydroxybenzoate + CoA (R01301, EC 3.1.2.23). Catalysed by 4-hydroxybenzoyl-CoA thioesterase: AA2016_5727.
* L-Aspartate <=> Oxaloacetate. L-Aspartate + 2-Oxoglutarate <=> Oxaloacetate + L-Glutamate (R00355, EC 2.6.1.1). Catalysed by aspartate aminotransferase: AA2016_0641, AA2016_2052, AA2016_2539; aspartate aminotransferase: AA2016_5655.
* Oxaloacetate <=> Phosphoenolpyruvate. ATP + Oxaloacetate <=> ADP + Phosphoenolpyruvate + CO2 (R00341, EC 4.1.1.49). Catalysed by phosphoenolpyruvate carboxykinase (ATP): AA2016_0769.
* Pyruvate <=> Phosphoenolpyruvate. ATP + Pyruvate <=> ADP + Phosphoenolpyruvate (R00200, EC 2.7.1.40). Catalysed by pyruvate kinase: AA2016_1464.
* Pyruvate <=> Acetyl-CoA. Pyruvate + CoA + NAD+ <=> Acetyl-CoA + CO2 + NADH + H+ (R00209, EC 1.2.1.104). Catalysed by pyruvate dehydrogenase E1 component subunit alpha: AA2016_3789; pyruvate dehydrogenase E1 component subunit beta: AA2016_3788; pyruvate dehydrogenase E1 component: AA2016_5113, AA2016_6103; dihydrolipoyl dehydrogenase: AA2016_0977, AA2016_1692, AA2016_2627, AA2016_3784, AA2016_6105; pyruvate dehydrogenase E2 component (dihydrolipoyllysine-residue acetyltransferase): AA2016_3787, AA2016_6104.
* Pyruvate <=> Acetyl-CoA. 2 Reduced ferredoxin + Acetyl-CoA + CO2 + 2 H+ <=> 2 Oxidized ferredoxin + Pyruvate + CoA (R01196, EC 1.2.7.11). Catalysed by 2-oxoglutarate/2-oxoacid ferredoxin oxidoreductase subunit alpha: AA2016_5897; 2-oxoglutarate/2-oxoacid ferredoxin oxidoreductase subunit beta: AA2016_5896.
* 4-Coumarate <=> 4-Hydroxystyrene. 4-Coumarate <=> 4-Hydroxystyrene + CO2 (R02952, EC 4.1.1.102). Catalysed by flavin prenyltransferase: AA2016_1198, AA2016_4959, AA2016_5017.
* Sinapyl alcohol <=> Syringyl lignin (R03919, EC 1.11.1.21). Catalysed by catalase-peroxidase: AA2016_5136.
* 3,4-Dihydroxy-L-phenylalanine <=> Dopamine. 3,4-Dihydroxy-L-phenylalanine <=> Dopamine + CO2 (R02080, EC 4.1.1.28). Catalysed by aromatic-L-amino-acid/L-tryptophan decarboxylase: AA2016_3714.
* Dopamine <=> 3,4-Dihydroxyphenylacetaldehyde. Dopamine + H2O + Oxygen <=> 3,4-Dihydroxyphenylacetaldehyde + Ammonia + Hydrogen peroxide (R04300, EC 1.4.3.4). Catalysed by monoamine oxidase: AA2016_0835, AA2016_3062.
* L-Tyrosine <=> 3-(4-Hydroxyphenyl)pyruvate. L-Tyrosine + 2-Oxoglutarate <=> 3-(4-Hydroxyphenyl)pyruvate + L-Glutamate (R00734, EC 2.6.1.1, 2.6.1.9). Catalysed by aspartate aminotransferase: AA2016_0641, AA2016_2052, AA2016_2539; aspartate aminotransferase: AA2016_5655; histidinol-phosphate aminotransferase: AA2016_1734, AA2016_4645, AA2016_5780.
* L-Tyrosine <=> Tyramine. L-Tyrosine <=> Tyramine + CO2 (R00736, EC 4.1.1.28). Catalysed by aromatic-L-amino-acid/L-tryptophan decarboxylase: AA2016_3714.
* Coniferyl alcohol <=> Guaiacyl lignin (R02596, EC 1.11.1.21). Catalysed by catalase-peroxidase: AA2016_5136.
* 4-Coumaryl alcohol <=> p-Hydroxyphenyl lignin (R04007, EC 1.11.1.21). Catalysed by catalase-peroxidase: AA2016_5136.
* Dimethylallyl diphosphate <=> tRNA containing 6-isopentenyladenosine. Dimethylallyl diphosphate + tRNA adenine <=> Diphosphate + tRNA containing 6-isopentenyladenosine (R01122, EC 2.5.1.75). Catalysed by tRNA dimethylallyltransferase: AA2016_2862.
* Dimethylallyl diphosphate <=> 1-Hydroxy-2-methyl-2-butenyl 4-diphosphate. Dimethylallyl diphosphate + 2 Oxidized ferredoxin + H2O <=> 1-Hydroxy-2-methyl-2-butenyl 4-diphosphate + 2 Reduced ferredoxin + 2 H+ (R08210, EC 1.17.7.4). Catalysed by 4-hydroxy-3-methylbut-2-en-1-yl diphosphate reductase: AA2016_4830.
* Menaquinone <=> Menaquinol. Menaquinone + H+ + NADH <=> Menaquinol + NAD+ (R02964, EC 1.6.5.2). Catalysed by NAD(P)H dehydrogenase (quinone): AA2016_4619; NAD(P)H dehydrogenase (quinone): AA2016_1949, AA2016_3265, AA2016_6084.
* Phenazine-1-carboxylate <=> 1-Hydroxyphenazine. Phenazine-1-carboxylate + NADH + Oxygen + H+ <=> 1-Hydroxyphenazine + NAD+ + CO2 + H2O (R11578, EC 1.14.13.218). Catalysed by 5-methylphenazine-1-carboxylate 1-monooxygenase: AA2016_0349.
* Phylloquinol <=> Phylloquinone. Phylloquinone + NADH + H+ <=> Phylloquinol + NAD+ (R03816, EC 1.6.5.2). Catalysed by NAD(P)H dehydrogenase (quinone): AA2016_4619; NAD(P)H dehydrogenase (quinone): AA2016_1949, AA2016_3265, AA2016_6084.
* Diacetyl <=> (S)-Acetoin. Diacetyl + NADH + H+ <=> (S)-Acetoin + NAD+ (R09078, EC 1.1.1.304). Catalysed by meso-butanediol dehydrogenase / (S,S)-butanediol dehydrogenase / diacetyl reductase: AA2016_3640.
* L-Valine <=> 3-Methyl-2-oxobutanoic acid. L-Valine + H2O + NAD+ <=> 3-Methyl-2-oxobutanoic acid + Ammonia + NADH + H+ (R01434, EC 1.4.1.9). Catalysed by leucine dehydrogenase: AA2016_1009.
* L-Isoleucine <=> (S)-3-Methyl-2-oxopentanoic acid. L-Isoleucine + NAD+ + H2O <=> (S)-3-Methyl-2-oxopentanoic acid + Ammonia + NADH + H+ (R02196, EC 1.4.1.9). Catalysed by leucine dehydrogenase: AA2016_1009.
* 2-Oxoglutarate <=> Succinyl-CoA. 2 Reduced ferredoxin + Succinyl-CoA + CO2 + 2 H+ <=> 2 Oxidized ferredoxin + 2-Oxoglutarate + CoA (R01197, EC 1.2.7.11, 1.2.7.3). Catalysed by 2-oxoglutarate/2-oxoacid ferredoxin oxidoreductase subunit alpha: AA2016_5897; 2-oxoglutarate/2-oxoacid ferredoxin oxidoreductase subunit beta: AA2016_5896; 2-oxoglutarate ferredoxin oxidoreductase subunit delta: AA2016_5898; 2-oxoglutarate ferredoxin oxidoreductase subunit gamma: AA2016_5899.
* 2-Oxoglutarate <=> Succinyl-CoA. 2-Oxoglutarate + CoA + NAD+ <=> Succinyl-CoA + CO2 + NADH + H+ (R08549, EC 1.2.1.105). Catalysed by 2-oxoglutarate dehydrogenase E1 component: AA2016_0970; dihydrolipoyl dehydrogenase: AA2016_0977, AA2016_1692, AA2016_2627, AA2016_3784, AA2016_6105; 2-oxoglutarate dehydrogenase E2 component (dihydrolipoamide succinyltransferase): AA2016_0971.
* L-Glutamate <=> 2-Oxoglutarate. 2 L-Glutamate + NADP+ <=> L-Glutamine + 2-Oxoglutarate + NADPH + H+ (R00114, EC 1.4.1.13). Catalysed by glutamate synthase (NADPH) large chain: AA2016_2017; glutamate synthase (NADPH) small chain: AA2016_2018.
* L-Glutamate <=> L-Glutamyl 5-phosphate. ATP + L-Glutamate <=> ADP + L-Glutamyl 5-phosphate (R00239, EC 2.7.2.11). Catalysed by glutamate 5-kinase: AA2016_1302.
* L-Glutamate <=> N-Acetyl-L-glutamate. Acetyl-CoA + L-Glutamate <=> CoA + N-Acetyl-L-glutamate (R00259, EC 2.3.1.1). Catalysed by glutamate N-acetyltransferase / amino-acid N-acetyltransferase: AA2016_1789.
* N-Acetyl-L-glutamate <=> N-Acetyl-L-glutamate 5-phosphate. ATP + N-Acetyl-L-glutamate <=> ADP + N-Acetyl-L-glutamate 5-phosphate (R02649, EC 2.7.2.8). Catalysed by acetylglutamate kinase: AA2016_5435.
* L-Glutamate + L-Aspartate 4-semialdehyde <=> 2-Oxoglutarate + L-2,4-Diaminobutanoate (R06977, EC 2.6.1.76). Catalysed by diaminobutyrate-2-oxoglutarate transaminase: AA2016_5703.
* Uroporphyrinogen I <=> Coproporphyrinogen I. Uroporphyrinogen I <=> Coproporphyrinogen I + 4 CO2 (R04972, EC 4.1.1.37). Catalysed by uroporphyrinogen decarboxylase: AA2016_0802.
* Heme <=> Heme O. Heme + H2O + trans,trans-Farnesyl diphosphate <=> Heme O + Diphosphate (R07411, EC 2.5.1.141). Catalysed by heme o synthase: AA2016_4837.
* Heme O <=> Heme A. Heme O + H2O + 2 Acceptor <=> Heme A + 2 Reduced acceptor (R07412, EC 1.17.99.9). Catalysed by heme a synthase: AA2016_4024.
* Heme <=> Biliverdin-IX-delta. Heme + 3 Reduced acceptor + 3 Oxygen <=> Biliverdin-IX-delta + CO + Fe2+ + 3 Acceptor + 3 H2O (R11816, EC 1.14.99.58). Catalysed by heme oxygenase (biliverdin-IX-beta and delta-forming): AA2016_2327.
* 3-Phospho-D-glycerate <=> 3-Phospho-D-glyceroyl phosphate. ATP + 3-Phospho-D-glycerate <=> ADP + 3-Phospho-D-glyceroyl phosphate (R01512, EC 2.7.2.3). Catalysed by phosphoglycerate kinase: AA2016_1548.
* 3-Phospho-D-glycerate <=> 3-Phosphonooxypyruvate. 3-Phospho-D-glycerate + NAD+ <=> 3-Phosphonooxypyruvate + NADH + H+ (R01513, EC 1.1.1.95). Catalysed by D-3-phosphoglycerate dehydrogenase / 2-oxoglutarate reductase: AA2016_1381.
* L-Serine <=> Pyruvate. L-Serine <=> Pyruvate + Ammonia (R00220, EC 4.3.1.17, 4.3.1.19). Catalysed by L-serine dehydratase: AA2016_2623, AA2016_3843; threonine dehydratase: AA2016_3278, AA2016_4727, AA2016_5735; L-serine/L-threonine ammonia-lyase: AA2016_2530.
* L-Serine <=> O-Phospho-L-serine. O-Phospho-L-serine + H2O <=> L-Serine + Orthophosphate (R00582, EC 3.1.3.3). Catalysed by phosphoserine phosphatase: AA2016_2861.
* O-Phospho-L-serine <=> 3-Phosphonooxypyruvate. O-Phospho-L-serine + 2-Oxoglutarate <=> 3-Phosphonooxypyruvate + L-Glutamate (R04173, EC 2.6.1.52). Catalysed by phosphoserine aminotransferase: AA2016_1382.
* L-Serine <=> L-Cysteine. L-Serine + Hydrogen sulfide <=> L-Cysteine + H2O (R00891, EC 4.2.1.22). Catalysed by cystathionine beta-synthase: AA2016_0566.
* L-Serine <=> L-Cystathionine. L-Serine + L-Homocysteine <=> L-Cystathionine + H2O (R01290, EC 4.2.1.22). Catalysed by cystathionine beta-synthase: AA2016_0566.
* L-Cystathionine <=> L-Cysteine. L-Cystathionine + H2O <=> L-Cysteine + Ammonia + 2-Oxobutanoate (R01001, EC 4.4.1.1). Catalysed by cystathionine gamma-lyase: AA2016_0567, AA2016_2798.
* L-Cystathionine <=> L-Homocysteine. L-Cystathionine + H2O <=> L-Homocysteine + Ammonia + Pyruvate (R01286, EC 4.4.1.13). Catalysed by cysteine-S-conjugate beta-lyase: AA2016_4239, AA2016_6144; cysteine-S-conjugate beta-lyase: AA2016_4478.
* L-Homocysteine <=> L-Methionine. 5-Methyltetrahydrofolate + L-Homocysteine <=> Tetrahydrofolate + L-Methionine (R00946, EC 2.1.1.13). Catalysed by 5-methyltetrahydrofolate--homocysteine methyltransferase: AA2016_0187, AA2016_3011, AA2016_3033.
* 2-(2'-Methylthio)ethylmalic acid <=> 3-(2'-Methylthio)ethylmalic acid (R08620, EC 4.2.1.170). Catalysed by 3-isopropylmalate/(R)-2-methylmalate dehydratase large subunit: AA2016_0998.
* 2-Oxo-5-methylthiopentanoic acid <=> Homomethionine. 2-Oxo-5-methylthiopentanoic acid + L-Amino acid <=> Homomethionine + 2-Oxo acid (R08622, EC 2.6.1.-). Catalysed by branched-chain amino acid aminotransferase: AA2016_2440, AA2016_4715.
* D-Glycerate <=> 2-Phospho-D-glycerate. D-Glycerate + ATP <=> 2-Phospho-D-glycerate + ADP (R08572, EC 2.7.1.165). Catalysed by glycerate 2-kinase: AA2016_1905, AA2016_5790.
* 2-Phospho-D-glycerate <=> Phosphoenolpyruvate. 2-Phospho-D-glycerate <=> Phosphoenolpyruvate + H2O (R00658, EC 4.2.1.11). Catalysed by enolase 1/2/3: AA2016_3791.
* 2-Phospho-D-glycerate <=> 3-Phospho-D-glycerate (R01518, EC 5.4.2.11). Catalysed by 2,3-bisphosphoglycerate-dependent phosphoglycerate mutase: AA2016_0700.
* Ammonia <=> Carbamoyl phosphate. ATP + Ammonia + HCO3- <=> ADP + Carbamoyl phosphate + H2O (R00150, EC 2.7.2.2). Catalysed by carbamate kinase: AA2016_3208, AA2016_3217.
* Ammonia <=> L-Glutamine. L-Glutamine + H2O <=> L-Glutamate + Ammonia (R00256, EC 3.5.1.2, 6.3.5.5). Catalysed by glutaminase: AA2016_3316; carbamoyl-phosphate synthase large subunit: AA2016_2550; carbamoyl-phosphate synthase small subunit: AA2016_2572; phosphoribosylformylglycinamidine synthase subunit PurQ / glutaminase: AA2016_3906.
* L-Proline <=> (S)-1-Pyrroline-5-carboxylate. L-Proline + NAD+ <=> (S)-1-Pyrroline-5-carboxylate + NADH + H+ (R01248, EC 1.5.1.2). Catalysed by pyrroline-5-carboxylate reductase: AA2016_5222.
* L-Proline <=> (S)-1-Pyrroline-5-carboxylate. L-Proline + NADP+ <=> (S)-1-Pyrroline-5-carboxylate + NADPH + H+ (R01251, EC 1.5.1.2). Catalysed by pyrroline-5-carboxylate reductase: AA2016_5222.
* L-Proline <=> (S)-1-Pyrroline-5-carboxylate. L-Proline + Quinone <=> (S)-1-Pyrroline-5-carboxylate + Hydroquinone (R01253, EC 1.5.5.2). Catalysed by RHH-type transcriptional regulator, proline utilization regulon repressor / proline dehydrogenase / delta 1-pyrroline-5-carboxylate dehydrogenase: AA2016_3078.
* ATP + Glycerol <=> ADP + sn-Glycerol 3-phosphate (R00847, EC 2.7.1.30). Catalysed by glycerol kinase: AA2016_4148.
* ATP + Glycerone <=> ADP + Glycerone phosphate (R01011, EC 2.7.1.29). Catalysed by glycerone kinase: AA2016_3379.
* Links 1-Acylglycerol and Glycerol. 1-Acylglycerol + H2O <=> Glycerol + Fatty acid (R01351, EC 3.1.1.23). Catalysed by acylglycerol lipase: AA2016_3188.
* Links D-Glyceraldehyde and D-Glycerate. D-Glyceraldehyde + NAD+ + H2O <=> D-Glycerate + NADH + H+ (R01752, EC 1.2.1.3). Catalysed by aldehyde dehydrogenase (NAD+): AA2016_0470, AA2016_1131, AA2016_1866, AA2016_4111, AA2016_5420, AA2016_6178.
* CDP-diacylglycerol <=> Phosphatidylserine. CDP-diacylglycerol + L-Serine <=> CMP + Phosphatidylserine (R01800, EC 2.7.8.8). Catalysed by CDP-diacylglycerol---serine O-phosphatidyltransferase: AA2016_4557.
* Phosphatidylserine <=> Phosphatidylethanolamine. Phosphatidylserine <=> Phosphatidylethanolamine + CO2 (R02055, EC 4.1.1.65). Catalysed by phosphatidylserine decarboxylase: AA2016_4558.
